867 (emmaatlls/git_repository_emma): Alanine and Aspartate Metabolism
Organism: an organism or community that the file does not name
7 reactions and 10 genes.
The model file names no subsystems; reactions are grouped by the subsystem or pathway that their identifiers have in BiGG, VMH, KEGG or MetaCyc, so a group may be only a fragment of its pathway.

1. Alanine racemase (ALAR), EC 5.1.1.1
   L-Alanine ⇌ D-Alanine  (cytosol)
   Genes: NKCLLO_00139 or NKCLLO_02654 or NKCLLO_03269
   Rhea 20249, 20250; KEGG R00401; MetaNetX MNXR95693

2. L-alanine transaminase (ALATA_L), EC 2.6.1.2
   2-Oxoglutarate + L-Alanine ⇌ L-Glutamate + Pyruvate  (cytosol)
   Genes: NKCLLO_02537 or NKCLLO_04158
   Rhea 19453, 19454; KEGG R00258; MetaNetX MNXR95698

3. Aspartate transaminase (ASPTA), EC 2.6.1.1
   2-Oxoglutarate + L-Aspartate ⇌ L-Glutamate + Oxaloacetate  (cytosol)
   Genes: NKCLLO_01910 or NKCLLO_03702 or NKCLLO_04158
   Rhea 21824, 21825; KEGG R00355; MetaNetX MNXR96079

4. L-asparaginase (ASNNpp), EC 3.5.1.1, 3.5.1.38, 3.5.5.4
   L-Asparagine + H2O → L-Aspartate + Ammonium  (periplasm)
   Genes: NKCLLO_03231
   Rhea 21016, 21017; KEGG R00485; MetaNetX MNXR96056

5. L-asparaginase (ASNN), EC 3.5.1.1, 3.5.1.38, 3.5.5.4
   L-Asparagine + H2O → L-Aspartate + Ammonium  (cytosol)
   Genes: NKCLLO_03231
   Rhea 21016, 21017; KEGG R00485; MetaNetX MNXR96056

6. Asparagine synthase (glutamine-hydrolysing) (ASNS1), EC 6.3.5.4
   L-Aspartate + ATP + L-Glutamine + H2O → AMP + L-Asparagine + L-Glutamate + H+ + Diphosphate  (cytosol)
   Genes: NKCLLO_04146 or NKCLLO_04147
   Rhea 12228, 12229; KEGG R00578; MetaNetX MNXR96059

7. Asparagine synthetase (ASNS2), EC 6.3.1.1, 6.3.5.4
   L-Aspartate + ATP + Ammonium → AMP + L-Asparagine + H+ + Diphosphate  (cytosol)
   Genes: NKCLLO_04146
   Rhea 11372, 11373; KEGG R00483; MetaNetX MNXR96060